One subsystem of Marvinbryantia_formatexigens_I_52_DSM_14469 (TobyL98/RP2_gutFBA), a genome-scale metabolic model of Marvinbryantia formatexigens: 14 reactions and 17 genes.

1. acetylornithine transaminase, EC 2.6.1.11
   2-Oxoglutarate + N(2)-acetyl-L-ornithine ⇌ L-glutamate(1-) + 2-acetamido-5-oxopentanoate  (cytosol)
   Genes: 478749.5.peg.1470 or 478749.5.peg.2451

2. glutamate 5-kinase, EC 2.7.2.11
   L-glutamate(1-) + ATP → ADP + L-Glutamate 5-phosphate  (cytosol)
   Genes: 478749.5.peg.1123

3. Glutamate-5-semialdehyde dehydrogenase, reversible
   H+ + NADPH + L-Glutamate 5-phosphate ⇌ NADP+ + phosphate + L-Glutamate 5-semialdehyde  (cytosol)
   Genes: 478749.5.peg.1120

4. ornithine transacetylase, EC 2.3.1.35
   L-glutamate(1-) + N(2)-acetyl-L-ornithine ⇌ N-acetyl-L-glutamate(2-) + Ornithine  (cytosol)
   Genes: 478749.5.peg.2449

5. acetylglutamate kinase, EC 2.7.2.8
   ATP + N-acetyl-L-glutamate(2-) → N-acetyl-L-gamma-glutamyl phosphate(3-) + ADP  (cytosol)
   Genes: 478749.5.peg.2450

6. Arginine deiminase
   H2O + L-argininium(1+) → Ammonium + L-citrulline  (cytosol)
   Genes: 478749.5.peg.1469

7. arginine decarboxylase, EC 4.1.1.19
   H+ + L-argininium(1+) → CO2 + agmatinium(2+)  (cytosol)
   Genes: 478749.5.peg.2965

8. Carbamate kinase
   CO2 + ATP + Ammonium → 2 H+ + ADP + Carbamoyl phosphate  (cytosol)
   Genes: 478749.5.peg.499

9. N-acetylornithine carbamoyltransferase
   Carbamoyl phosphate + N(2)-acetyl-L-ornithine → phosphate + N-Acetyl-L-citrulline  (cytosol)
   Genes: 478749.5.peg.1577 or 478749.5.peg.873

10. L-erythro-4-Hydroxyglutamate:2-oxoglutarate aminotransferase, EC 2.6.1.23
   2-Oxoglutarate + erythro-4-hydroxy-L-glutamate(1-) → L-glutamate(1-) + 4-hydroxy-2-oxoglutarate(2-)  (cytosol)
   Genes: 478749.5.peg.2715 or 478749.5.peg.4181

11. 2-dehydro-3-deoxy-phosphogluconate aldolase, EC 4.1.3.16, 4.1.3.42
   4-hydroxy-2-oxoglutarate(2-) ⇌ pyruvate + glyoxylate  (cytosol)
   Genes: 478749.5.peg.3724

12. methylthioadenosine nucleosidase, EC 3.2.2.16, 3.2.2.9
   H2O + 5-Methylthioadenosine → Adenine + 5-Methylthio-D-ribose  (cytosol)
   Genes: 478749.5.peg.1895 or 478749.5.peg.99

13. L-ProlineNADP+ 5-oxidoreductase
   NADP+ + L-proline ⇌ 2 H+ + NADPH + 1-Pyrroline-5-carboxylate  (cytosol)
   Genes: 478749.5.peg.200

14. L-ProlineNAD+ 5-oxidoreductase, EC 1.5.1.2, 1.5.99.8
   NAD+ + L-proline → 2 H+ + NADH + 1-Pyrroline-5-carboxylate  (cytosol)
   Genes: 478749.5.peg.200

Subsystem: Arginine and Proline Metabolism